One subsystem of blankName (saracardoso/Metabolic_Models), a genome-scale metabolic model of Homo sapiens: 572 reactions and 55 genes (part 4 of 4).

reaction | equation | compartment | EC | gene rule | PMID
CRVSM24itr | cerivastatin-M24 [endoplasmic reticulum] => cerivastatin-M24 [cytosol] | several | - | - | - Closed in the default model.
efflux of cerivastatin-M24 into bile | ATP [cytosol] + H2O [cytosol] + cerivastatin-M24 [cytosol] => ADP [cytosol] + H+ [cytosol] + Pi [cytosol] + cerivastatin-M24 [extracellular] | several | - | ABCG2 | - Closed in the default model.
exit of cerivastatin-M24 into hepatic vein | cerivastatin-M24 [cytosol] => cerivastatin-M24 [extracellular] | several | - | - | 10976657 Closed in the default model.
exit of cerivastatin-M1 into hepatic vein | cerivastatin-M1 [cytosol] => cerivastatin-M1 [extracellular] | several | - | - | 10976657 Closed in the default model.
demethylation of cerivastatin-M23 to M24 in hepatocytes | 2 H+ + NADPH + O2 + SAH + cerivastatin-M23 => H2O2 + NADP+ + SAM + cerivastatin-M24 | endoplasmic reticulum | 1.14.14.1, 1.14.13.- | CYP2C8 or CYP3A4 | 10976657, 12433802, 9172950, 10976657, 20739906, 9804052, 11129127 Closed in the default model.
cerivastatin uptake by hepatocytes by active transport | ATP [cytosol] + H2O [cytosol] + cerivastatin [extracellular] => ADP [cytosol] + H+ [cytosol] + Pi [cytosol] + cerivastatin [cytosol] | several | - | - | 10976657 Closed in the default model.
efflux of cerivastatin by P-gp or BCRP from the enterocytes into lumen | ATP [cytosol] + H2O [cytosol] + cerivastatin [cytosol] => ADP [cytosol] + H+ [cytosol] + Pi [cytosol] + cerivastatin [extracellular] | several | 3.6.3.44 | ABCB1 or ABCG2 | 20103563 Closed in the default model.
cerivastatin uptake by enterocytes | cerivastatin [extracellular] => cerivastatin [cytosol] | several | - | - | 10976657 Closed in the default model.
CRVSitr | cerivastatin [cytosol] => cerivastatin [endoplasmic reticulum] | several | - | - | - Closed in the default model.
demethylation of cerivastatin to M1 in hepatocytes | 2 H+ + NADPH + O2 + SAH + cerivastatin => H2O2 + NADP+ + SAM + cerivastatin-M1 | endoplasmic reticulum | 1.14.14.1, 1.14.13.- | CYP2C8 or CYP3A4 | 12433802, 9172950, 10976657, 20739906, 9804052, 11129127 Closed in the default model.
glucuronidation of cerivastatin-M1 | UDP-glucuronate + cerivastatin-M1 => H+ + UDP + cerivastatin-M1-glucuronide | endoplasmic reticulum | 2.4.1.17 | UGT1A1 or UGT1A3 | 9172950, 11950779, 15801541
beta-glucuronidase of cerivastatin-M1-glucuronide to M1 form | H2O + cerivastatin-M1-glucuronide => glucuronate + cerivastatin-M1 | endoplasmic reticulum | 3.2.1.31 | GUSB | 9172950, 11950779, 15801541
spontaneous conversion of glucuronide to cerivastatin-M22 in hepatocytes | SAM + cerivastatin-M1-glucuronide => glucuronate + H+ + SAH + cerivastatin-M22 | endoplasmic reticulum | - | - | 9172950, 11950779, 15801541 Closed in the default model.
CRVSM22itr | cerivastatin-M22 [endoplasmic reticulum] => cerivastatin-M22 [cytosol] | several | - | - | - Closed in the default model.
de-lactonization of cerivastatin-M22 to cerivastatin-M1 in hepatocytes | H+ + H2O + SAH + cerivastatin-M22 => SAM + cerivastatin-M1 | cytosol | - | - | 9172950, 11950779, 15801541 Closed in the default model.
efflux of cerivastatin-M1 into bile | ATP [cytosol] + H2O [cytosol] + cerivastatin-M1 [cytosol] => ADP [cytosol] + H+ [cytosol] + Pi [cytosol] + cerivastatin-M1 [extracellular] | several | - | ABCG2 | - Closed in the default model.
hydroxylation of cerivastatin to M23 in hepatocytes | H+ + NADPH + O2 + cerivastatin => H2O + NADP+ + cerivastatin-M23 | endoplasmic reticulum | 1.14.14.1 | CYP2C8 | 12433802, 9172950, 10976657, 20739906, 9804052, 11129127 Closed in the default model.
glucuronidation of cerivastatin-M23 | UDP-glucuronate + cerivastatin-M23 => H+ + UDP + cerivastatin-M23-glucuronide | endoplasmic reticulum | 2.4.1.17 | UGT1A1 or UGT1A3 | 9172950, 11950779, 15801541
beta-glucuronidase of cerivastatin-M23-glucuronide to M23 form | H2O + cerivastatin-M23-glucuronide => glucuronate + cerivastatin-M23 | endoplasmic reticulum | 3.2.1.31 | GUSB | 9172950, 11950779, 15801541
spontaneous conversion of glucuronide to cerivastatin-M31 in hepatocytes | SAM + cerivastatin-M23-glucuronide => glucuronate + H+ + SAH + cerivastatin-M31 | endoplasmic reticulum | - | - | 9172950, 11950779, 15801541 Closed in the default model.
cerivastatin uptake by hepatocytes | HCO3- [cytosol] + cerivastatin [extracellular] => HCO3- [extracellular] + cerivastatin [cytosol] | several | - | SLCO1B1 | - Closed in the default model.
uptake of cyclosporine by the enterocytes | cyclosporine [extracellular] <=> cyclosporine [cytosol] | several | - | - | 1540489
efflux of cyclosporine by P-gp from the enterocytes into lumen | ATP [cytosol] + H2O [cytosol] + cyclosporine [cytosol] => ADP [cytosol] + H+ [cytosol] + Pi [cytosol] + cyclosporine [extracellular] | several | 3.6.3.44 | ABCB1 | 20103563 Closed in the default model.
CSAitr | cyclosporine [cytosol] <=> cyclosporine [endoplasmic reticulum] | several | - | - | -
formation of deoxy-fluvastatin-dinor | CoA + H2O + NAD+ + fluvastatin => acetyl-CoA + H+ + H2O2 + NADH + deoxy-fluvastatin-dinor | peroxisome | 1.3.3.6, 4.2.1.17, 1.1.1.35, 2.3.1.16 | ACAA1 or EHHADH or HSD17B4 or ACOX1 | 9804052, 8104114 Closed in the default model.
oxidation of fluvastatin to N-desisopropyl-fluvastatin in hepatocytes | 4 H+ + NADPH + O2 + 3 SAH + fluvastatin => H2O2 + NADP+ + 3 SAM + N-desisopropyl-fluvastatin | endoplasmic reticulum | 1.14.13.- | CYP2C9 | 10064574, 11368292, 8104114, 9804052 Closed in the default model.
excretion of dehydro-gliclazide into bile | ATP [cytosol] + H2O [cytosol] + dehydro-gliclazide [cytosol] => ADP [cytosol] + H+ [cytosol] + Pi [cytosol] + dehydro-gliclazide [extracellular] | several | - | - | 1794262 Closed in the default model.
dehydrogenation of gliclazide to dehydro-gliclazide in hepatocytes | NADP+ + Gliclazide => H+ + NADPH + dehydro-gliclazide | cytosol | - | - | 8825191 Closed in the default model.
excretion of dehydro-gliclazide into hepatic vein | dehydro-gliclazide [cytosol] => dehydro-gliclazide [extracellular] | several | - | - | 8825191 Closed in the default model.
oxidation of pravastatin to desacyl pravastatin in hepatocytes | 6 H+ + NADPH + 5 SAH + pravastatin => 2 H2O + NADP+ + 5 SAM + desacyl dehydro-pravastatin | endoplasmic reticulum | 1.14.13.- | CYP3A4 | 9929499, 1680649, 9804052, 11192474
DSPVSitr | desacyl dehydro-pravastatin [endoplasmic reticulum] <=> desacyl dehydro-pravastatin [cytosol] | several | - | - | -
efflux of desacyl dehydro-pravastatin into bile | ATP [cytosol] + H2O [cytosol] + desacyl dehydro-pravastatin [cytosol] => ADP [cytosol] + H+ [cytosol] + Pi [cytosol] + desacyl dehydro-pravastatin [extracellular] | several | - | ABCC2 or ABCB11 or ABCG2 | 16714062, 17177112 Closed in the default model.
exit of desacyl dehydro-pravastatin into hepatic vein | desacyl dehydro-pravastatin [cytosol] <=> desacyl dehydro-pravastatin [extracellular] | several | - | - | 1680649, 11192473, 9804052, 16714062, 18563955
formation of epoxy derivative of tacrolimus in hepatocytes | 3 H+ + O2 + 3 SAH + Tacrolimus => 3 SAM + 31-O-Desmethyl,19-Hydroxy,37, 39-Epoxy-tacrolimus | endoplasmic reticulum | - | - | 12190331, 7536652, 17965516, 16501005 Closed in the default model.
glucuronidation of fluvastatin | UDP-glucuronate + fluvastatin => H+ + UDP + fluvstatin-glucuronide | endoplasmic reticulum | - | - | 15801541, 11950779, 8104114 Closed in the default model.
spontaneous conversion of glucuronide to trans-lactone-fluvastatin in hepatocytes | fluvstatin-glucuronide => glucuronate + trans-lactone-fluvastatin | endoplasmic reticulum | - | - | 15801541, 11950779, 8104114 Closed in the default model.
hydrolysis of lactone to fluvastatin in hepatocytes | H2O + trans-lactone-fluvastatin => fluvastatin | endoplasmic reticulum | - | - | 15801541, 11950779, 8104114 Closed in the default model.
TLACFVSitr | trans-lactone-fluvastatin [endoplasmic reticulum] => trans-lactone-fluvastatin [cytosol] | several | - | - | - Closed in the default model.
exit of trans-lactone-fluvastatin into hepatic vein for excretion in urine | trans-lactone-fluvastatin [cytosol] => trans-lactone-fluvastatin [extracellular] | several | - | - | 8104114, 11368292 Closed in the default model.
efflux of fluvastatin into bile for excretion into faeces | ATP [cytosol] + H2O [cytosol] + fluvastatin [cytosol] => ADP [cytosol] + H+ [cytosol] + Pi [cytosol] + fluvastatin [extracellular] | several | - | - | - Closed in the default model.
uptake of fluvastatin by enterocytes | HCO3- [cytosol] + fluvastatin [extracellular] => HCO3- [extracellular] + fluvastatin [cytosol] | several | - | SLCO2B1 | - Closed in the default model.
efflux of fluvastatin from enterocytes into portal blood | fluvastatin [cytosol] => fluvastatin [extracellular] | several | - | - | 11368292 Closed in the default model.
threo isomer formation of fluvastatin | fluvastatin => threo-isomer of fluvastain | cytosol | - | - | 8104114 Closed in the default model.
exit of threo-isomer of fluvastain into hepatic vein for excretion in urine | threo-isomer of fluvastain [cytosol] => threo-isomer of fluvastain [extracellular] | several | - | - | 8104114, 11368292 Closed in the default model.
FVSitx | fluvastatin [cytosol] => fluvastatin [peroxisome] | several | - | - | - Closed in the default model.
FVSCOAhc | ATP + CoA + fluvastatin => AMP + PPi + fluvastatin-CoA form | cytosol | - | - | - Closed in the default model.
FVSCOAitx | fluvastatin-CoA form [cytosol] => fluvastatin-CoA form [peroxisome] | several | - | - | - Closed in the default model.
beta oxidation (4 cycles) & CYP oxidation of fluvastatin-CoA to des-isoproylpropionic-acid-fluvastatin-CoA in hepatocytes | 4 CoA + 2 H2O + 4 NAD+ + NADPH + 2 O2 + fluvastatin-CoA form => 4 acetyl-CoA + 3 H+ + 2 H2O2 + 4 NADH + NADP+ + des-isoproylpropionic-acid-fluvastatin-CoA | peroxisome | 1.3.3.6, 4.2.1.17, 1.1.1.35, 2.3.1.16, 1.14.13.- | ACAA1 or EHHADH or HSD17B4 or CYP2C9 or ACOX1 | 9804052, 8104114 Closed in the default model.
PROFVSCOAitx | des-isoproylpropionic-acid-fluvastatin-CoA [peroxisome] => des-isoproylpropionic-acid-fluvastatin-CoA [cytosol] | several | - | - | - Closed in the default model.
thioesterase/ hydrolase for release of des-isoproylpropionic-acid-fluvastatin in hepatocytes | H2O + 2 SAM + des-isoproylpropionic-acid-fluvastatin-CoA => CoA + 2 H+ + 2 SAH + des-isoproylpropionic-acid-fluvastatin | cytosol | - | - | 9804052, 8104114 Closed in the default model.
exit of des-isoproylpropionic-acid-fluvastatin into hepatic vein | des-isoproylpropionic-acid-fluvastatin [cytosol] => des-isoproylpropionic-acid-fluvastatin [extracellular] | several | - | - | 8104114, 11368292 Closed in the default model.
FVSitr | fluvastatin [cytosol] => fluvastatin [endoplasmic reticulum] | several | - | - | - Closed in the default model.
excretion of gliclazide into bile | ATP [cytosol] + H2O [cytosol] + Gliclazide [cytosol] => ADP [cytosol] + H+ [cytosol] + Pi [cytosol] + Gliclazide [extracellular] | several | - | - | 1794262 Closed in the default model.
uptake of gliclazide into enterocytes | Gliclazide [extracellular] => Gliclazide [cytosol] | several | - | - | 18844675, 1794262 Closed in the default model.
GLZitr | Gliclazide [cytosol] => Gliclazide [endoplasmic reticulum] | several | - | - | - Closed in the default model.
oxidation of gliclazide to methyl-hydroxy-gliclazide in hepatocytes | H+ + NADPH + O2 + Gliclazide => H2O + NADP+ + Methyl-hydroxy-gliclazide | endoplasmic reticulum | 1.14.13.-, 1.14.14.1 | CYP2C18 or CYP2C9 or CYP2C19 | 18204476, 1794262, 17517049, 8825191, 3984386 Closed in the default model.
MHGLZitr | Methyl-hydroxy-gliclazide [endoplasmic reticulum] => Methyl-hydroxy-gliclazide [cytosol] | several | - | - | - Closed in the default model.
excretion of Methyl-hydroxy-gliclazide into bile | ATP [cytosol] + H2O [cytosol] + Methyl-hydroxy-gliclazide [cytosol] => ADP [cytosol] + H+ [cytosol] + Pi [cytosol] + Methyl-hydroxy-gliclazide [extracellular] | several | - | - | 1794262 Closed in the default model.
excretion of Methyl-hydroxy-gliclazide into hepatic vein | Methyl-hydroxy-gliclazide [cytosol] => Methyl-hydroxy-gliclazide [extracellular] | several | - | - | 8825191 Closed in the default model.
oxidation of losartan to active metabolite EXP3174 (M6) in hepatocytes | O2 + Losartan => H+ + H2O + Losartan-E3174/ losartan-M6 | endoplasmic reticulum | 1.14.13.- | CYP2C9 or CYP3A4 | 16029066, 7736913, 1352222, 8529329, 7736926, 11408373 Closed in the default model.
glucuronidation of losartan-M6 to losartan-M4 in hepatocytes | UDP-glucuronate + Losartan-E3174/ losartan-M6 => UDP + Losartan-M4 (glucuronide derivative) | endoplasmic reticulum | - | - | 16029066, 1352222, 18378273 Closed in the default model.
LST4EXPitr | Losartan-E3174/ losartan-M6 [endoplasmic reticulum] => Losartan-E3174/ losartan-M6 [cytosol] | several | - | - | - Closed in the default model.
uptake of Losartan-E3174 into hepatocytes | chloride [cytosol] + Losartan-E3174/ losartan-M6 [extracellular] => chloride [extracellular] + Losartan-E3174/ losartan-M6 [cytosol] | several | - | - | 12024214 Closed in the default model.
efflux of Torasemide-M1 into hepatic vein | chloride [extracellular] + Torasemide-M1 [cytosol] => chloride [cytosol] + Torasemide-M1 [extracellular] | several | - | - | 9474471 Closed in the default model.
uptake of Losartan-N2-glucuronide / Losartan-M7 into hepatocytes | chloride [cytosol] + Losartan-N2-glucuronide / Losartan-M7 [extracellular] => chloride [extracellular] + Losartan-N2-glucuronide / Losartan-M7 [cytosol] | several | - | - | 12024214 Closed in the default model.
efflux of Torasemide-M3 into hepatic vein | chloride [extracellular] + Torasemide-M3 [cytosol] => chloride [cytosol] + Torasemide-M3 [extracellular] | several | - | - | 9474471 Closed in the default model.
uptake of losartan via antiport into enterocytes | chloride [cytosol] + Losartan [extracellular] => chloride [extracellular] + Losartan [cytosol] | several | - | - | 12024214 Closed in the default model.
efflux of Torasemide-M5 into hepatic vein | chloride [extracellular] + Torasemide-M5 [cytosol] => chloride [cytosol] + Torasemide-M5 [extracellular] | several | - | - | 9474471 Closed in the default model.
efflux of Torasemide into hepatic vein | chloride [extracellular] + Torasemide [cytosol] => chloride [cytosol] + Torasemide [extracellular] | several | - | - | 9474471 Closed in the default model.
uptake of torasemide into enterocytes via antiport | HCO3- [cytosol] + Torasemide [extracellular] => HCO3- [extracellular] + Torasemide [cytosol] | several | - | - | - Closed in the default model.
TMDitr | Torasemide [cytosol] => Torasemide [endoplasmic reticulum] | several | - | - | - Closed in the default model.
tolyl methylhydroxylation of torasemide in hepatocytes | H+ + NADPH + O2 + Torasemide => H2O + NADP+ + Torasemide-M1 | endoplasmic reticulum | 1.14.13.- | CYP2C9 | 7891318, 9474471, 15592327, 16969365, 19442083 Closed in the default model.
oxidation of torasemide-M1 to M5 in hepatocytes | O2 + Torasemide-M1 => H+ + H2O + Torasemide-M5 | endoplasmic reticulum | 1.14.13.- | CYP2C9 | 7891318, 9474471, 15592327, 16969365, 19442083 Closed in the default model.
TMDM1itr | Torasemide-M1 [endoplasmic reticulum] => Torasemide-M1 [cytosol] | several | - | - | - Closed in the default model.
hydroxylation of torasemide to torasemide-M3 in hepatocytes | H+ + NADPH + O2 + Torasemide => H2O + NADP+ + Torasemide-M3 | endoplasmic reticulum | - | - | 7891318, 9474471, 15592327, 16969365, 19442083 Closed in the default model.
uptake of torasemide into hepatocytes via OAT1 | AKG [cytosol] + Na+ [extracellular] + Torasemide [extracellular] => AKG [extracellular] + Na+ [cytosol] + Torasemide [cytosol] | several | - | SLC22A6 | 15039295, 16934049, 15592327, 10919840 Closed in the default model.
uptake of torasemide into enterocytes via diffusion | Torasemide [extracellular] => Torasemide [cytosol] | several | - | - | - Closed in the default model.
efflux of losartan by P-gp from the enterocytes into lumen | ATP [cytosol] + H2O [cytosol] + Losartan [cytosol] => ADP [cytosol] + H+ [cytosol] + Pi [cytosol] + Losartan [extracellular] | several | 3.6.3.44 | ABCB1 | 20103563 Closed in the default model.
uptake of losartan via diffusion into enterocytes | Losartan [extracellular] => Losartan [cytosol] | several | - | - | 10725273, 18824524 Closed in the default model.
LSTNitr | Losartan [cytosol] => Losartan [endoplasmic reticulum] | several | - | - | - Closed in the default model.
formation of losartan-N1-glucuronide in hepatocytes | UDP-glucuronate + Losartan => UDP + Losartan-N1-glucuronide | endoplasmic reticulum | 2.4.1.17 | UGT1A10 | 18378273 Closed in the default model.
oxidation of losartan to Losartan-M1 in hepatocytes | H+ + NADPH + O2 + Losartan => H2O + NADP+ + Losartan-M1 | endoplasmic reticulum | 1.14.13.- | CYP2C9 or CYP3A4 | 16029066, 1352222, 18378273 Closed in the default model.
oxidation of losartan to Losartan-M2 in hepatocytes | H+ + NADPH + O2 + Losartan => H2O + NADP+ + Losartan-M2 | endoplasmic reticulum | 1.14.13.- | CYP2C9 or CYP3A4 | 16029066, 1352222, 18378273 Closed in the default model.
oxidation of losartan to Losartan-M5 in hepatocytes | H+ + NADPH + O2 + Losartan => H2O + NADP+ + Losartan-M5 | endoplasmic reticulum | 1.14.13.- | CYP2C9 or CYP3A4 | 16029066, 1352222, 18378273 Closed in the default model.
glucuronidation of losartan to losartan-M7/Losartan-N2-glucuronide in hepatocytes | UDP-glucuronate + Losartan => UDP + Losartan-N2-glucuronide / Losartan-M7 | endoplasmic reticulum | 2.4.1.17 | UGT2B7 or UGT2B17 or UGT1A9 or UGT1A1 or UGT1A8 or UGT1A10 or UGT1A3 or UGT1A7 or UGT1A4 | 16029066, 1352222, 18378273 Closed in the default model.
LSTNM7itr | Losartan-N2-glucuronide / Losartan-M7 [endoplasmic reticulum] => Losartan-N2-glucuronide / Losartan-M7 [cytosol] | several | - | - | - Closed in the default model.
reconversion of open acid form to lactone form of lovastatin | ATP + lovastatin-hydroxyacid form => AMP + PPi + lovastatin lactone form | cytosol | - | - | 11560866, 7905377, 11950779 Closed in the default model.
conversion of pro-durg lovastatin to active hydroxyacid form in hepatocytes | H2O + lovastatin lactone form => H+ + lovastatin-hydroxyacid form | cytosol | 3.1.1.2 | PON3 | 9929499, 15772423, 1929403 Closed in the default model.
efflux of lovastatin acid by P-gp from the enterocytes into lumen | ATP [cytosol] + H2O [cytosol] + lovastatin-hydroxyacid form [cytosol] => ADP [cytosol] + H+ [cytosol] + Pi [cytosol] + lovastatin-hydroxyacid form [extracellular] | several | 3.6.3.44 | ABCB1 | 20103563 Closed in the default model.
LVSTACIDitr | lovastatin-hydroxyacid form [cytosol] => lovastatin-hydroxyacid form [endoplasmic reticulum] | several | - | - | - Closed in the default model.
hydroxylation of lovastatin-hydroxyacid form to 6-beta-hydroxy-lovastatin-acid form | H+ + NADPH + O2 + lovastatin-hydroxyacid form => H2O + NADP+ + 6'-beta-hydroxy-lovastatin-acid form | endoplasmic reticulum | 1.14.13.-, 1.14.14.1 | CYP3A5 or CYP2C8 or CYP3A4 | 15998357 Closed in the default model.
6HLVSTACIDitr | 6'-beta-hydroxy-lovastatin-acid form [endoplasmic reticulum] => 6'-beta-hydroxy-lovastatin-acid form [cytosol] | several | - | - | - Closed in the default model.
hydroxylation of lovastatin-hydroxyacid form to 6-beta-hydroxy-lovastatin-acid form | H+ + NADPH + O2 + lovastatin-hydroxyacid form => 2 H2O + NADP+ + 6'-exomethylene-lovastatin-acid form | endoplasmic reticulum | 1.14.13.-, 1.14.14.1 | CYP3A5 or CYP2C8 or CYP3A4 | 15998357 Closed in the default model.
6MELVACIDitr | 6'-exomethylene-lovastatin-acid form [endoplasmic reticulum] => 6'-exomethylene-lovastatin-acid form [cytosol] | several | - | - | - Closed in the default model.
efflux of lovastatin lactone by P-gp from the enterocytes into lumen | ATP [cytosol] + H2O [cytosol] + lovastatin lactone form [cytosol] => ADP [cytosol] + H+ [cytosol] + Pi [cytosol] + lovastatin lactone form [extracellular] | several | 3.6.3.44 | ABCB1 | 20103563 Closed in the default model.
uptake of lovastatin by enterocytes | lovastatin lactone form [extracellular] => lovastatin lactone form [cytosol] | several | - | - | 16714062 Closed in the default model.
LVSTitr | lovastatin lactone form [cytosol] => lovastatin lactone form [endoplasmic reticulum] | several | - | - | - Closed in the default model.
oxidation of lovastatin to 3-hydroxy-lovastatin in hepatocytes | H+ + NADPH + O2 + lovastatin lactone form => H2O + NADP+ + 3''-hydroxy-lovastatin lactone form | endoplasmic reticulum | 1.14.13.-, 1.14.14.1 | CYP3A5 or CYP2C8 or CYP3A4 | 1929403, 15998357, 11029845 Closed in the default model.
3HLVSTitr | 3''-hydroxy-lovastatin lactone form [endoplasmic reticulum] => 3''-hydroxy-lovastatin lactone form [cytosol] | several | - | - | - Closed in the default model.
oxidation of lovastatin to 6-beta-hydroxy-lovastatin in hepatocytes | H+ + NADPH + O2 + lovastatin lactone form => H2O + NADP+ + 6'-beta-hydroxy-lovastatin lactone form | endoplasmic reticulum | 1.14.13.-, 1.14.14.1 | CYP3A5 or CYP2C8 or CYP3A4 | 1929403, 15998357, 11029845 Closed in the default model.
6HLVSTitr | 6'-beta-hydroxy-lovastatin lactone form [endoplasmic reticulum] => 6'-beta-hydroxy-lovastatin lactone form [cytosol] | several | - | - | - Closed in the default model.
oxidation of lovastatin to 6-exomethylene-lovastatin in hepatocytes | H+ + NADPH + O2 + lovastatin lactone form => 2 H2O + NADP+ + 6'-exomethylene-lovastatin lactone form | endoplasmic reticulum | 1.14.13.-, 1.14.14.1 | CYP3A5 or CYP2C8 or CYP3A4 | 1929403, 15998357, 11029845 Closed in the default model.
6MELVSTitr | 6'-exomethylene-lovastatin lactone form [endoplasmic reticulum] => 6'-exomethylene-lovastatin lactone form [cytosol] | several | - | - | - Closed in the default model.
efflux of midazolam-glucuronide into hepatic vein | Midazolam-glucuronide [cytosol] => Midazolam-glucuronide [extracellular] | several | - | - | 18256203, 7199324 Closed in the default model.
uptake of midazolam by enterocytes | Midazolam [extracellular] <=> Midazolam [cytosol] | several | - | - | 17498391
efflux of midazolam by P-gp from the enterocytes into lumen | ATP [cytosol] + H2O [cytosol] + Midazolam [cytosol] => ADP [cytosol] + H+ [cytosol] + Pi [cytosol] + Midazolam [extracellular] | several | 3.6.3.44 | ABCB1 | 12751631 Closed in the default model.
MDZitr | Midazolam [cytosol] <=> Midazolam [endoplasmic reticulum] | several | - | - | -
MDZGLChr | UDP-glucuronate + Midazolam => UDP + Midazolam-glucuronide | endoplasmic reticulum | - | - | - Closed in the default model.
MDZGLCitr | Midazolam-glucuronide [endoplasmic reticulum] => Midazolam-glucuronide [cytosol] | several | - | - | - Closed in the default model.
efflux of pitavastatin by BCRP from the enterocytes into lumen | ATP [cytosol] + H2O [cytosol] + pitavastatin [cytosol] => ADP [cytosol] + H+ [cytosol] + Pi [cytosol] + pitavastatin [extracellular] | several | - | ABCG2 | - Closed in the default model.
uptake of pitavastatin by enterocytes | HCO3- [cytosol] + pitavastatin [extracellular] => HCO3- [extracellular] + pitavastatin [cytosol] | several | - | SLCO1A2 or SLCO2B1 | - Closed in the default model.
efflux of pitavastatin from enterocytes into portal blood | pitavastatin [cytosol] => pitavastatin [extracellular] | several | - | - | 17721009, 17657716, 17086094 Closed in the default model.
PTVSTitr | pitavastatin [cytosol] => pitavastatin [endoplasmic reticulum] | several | - | - | - Closed in the default model.
glucuronidation of pitavastatin in hepatocytes | 2 UDP-glucuronate + pitavastatin => 2 UDP + pitavastatin-glucuronide | endoplasmic reticulum | 2.4.1.17 | UGT1A6 or UGT2B7 or UGT1A1 or UGT1A3 or UGT1A4 | 12519692, 15801541, 11950779 Closed in the default model.
spontaneous conversion of glucuronide to lactone form of pitavastatin in hepatocytes | pitavastatin-glucuronide => 2 glucuronate + pitavastatin-lactone | endoplasmic reticulum | - | - | 12519692, 15801541, 11950779 Closed in the default model.
hydrolysis of latone to free acid form of pitavastatin in hepatocytes | 2 H2O + pitavastatin-lactone => 2 H+ + pitavastatin | endoplasmic reticulum | 3.1.1.2 | PON3 | 12519692, 15801541, 11950779 Closed in the default model.
oxidation of pitavastatin to pitavastatin-M13 in hepatocytes | H+ + NADPH + 2 O2 + pitavastatin => H2O2 + NADP+ + pitavastatin-M13 | endoplasmic reticulum | 1.14.13.-, 1.14.14.1 | CYP2C9 or CYP2C8 | 12519692, 10077432 Closed in the default model.
PTVSTM13itr | pitavastatin-M13 [endoplasmic reticulum] => pitavastatin-M13 [cytosol] | several | - | - | - Closed in the default model.
PTVSTM13te | pitavastatin-M13 [cytosol] => pitavastatin-M13 [extracellular] | several | - | - | - Closed in the default model.
oxidation of pitavastatin to pitavastatin-M3 in hepatocytes | O2 + pitavastatin => 2 H2O + pitavastatin-M3 | endoplasmic reticulum | 1.14.13.- | CYP3A4 | 12519692, 10077432 Closed in the default model.
PTVSTLACitr | pitavastatin-lactone [endoplasmic reticulum] => pitavastatin-lactone [cytosol] | several | - | - | - Closed in the default model.
exit of pravastatin-lactone into hepatic vein | pitavastatin-lactone [cytosol] => pitavastatin-lactone [extracellular] | several | - | - | 12519692, 22356292 Closed in the default model.
pravastatin efflux into lumen for excretion into feces | ATP [cytosol] + H2O [cytosol] + pravastatin [cytosol] => ADP [cytosol] + H+ [cytosol] + Pi [cytosol] + pravastatin [extracellular] | several | - | ABCC2 or ABCG2 | 17177112 Closed in the default model.
uptake of pravastatin by enterocytes via proton coupled mechanism | H+ [extracellular] + pravastatin [extracellular] => H+ [cytosol] + pravastatin [cytosol] | several | - | - | 11192473, 1680649, 11192473 Closed in the default model.
pravastatin exit into portal blood | pravastatin [cytosol] <=> pravastatin [extracellular] | several | - | - | 11192473
uptake of pravastatin by enterocytes | HCO3- [cytosol] + pravastatin [extracellular] => HCO3- [extracellular] + pravastatin [cytosol] | several | - | SLCO2B1 | 12724351 Closed in the default model.
PVSitr | pravastatin [cytosol] <=> pravastatin [endoplasmic reticulum] | several | - | - | -
glucuronidation of pravastatin in hepatocytes | UDP-glucuronate + pravastatin => H+ + UDP + pravastatin glucuronide | endoplasmic reticulum | - | - | 1680649, 11950779 Closed in the default model.
PVSGLUCitr | pravastatin glucuronide [endoplasmic reticulum] => pravastatin glucuronide [cytosol] | several | - | - | - Closed in the default model.
efflux of pravastatin glucuronide into bile | ATP [cytosol] + H2O [cytosol] + pravastatin glucuronide [cytosol] => ADP [cytosol] + H+ [cytosol] + Pi [cytosol] + pravastatin glucuronide [extracellular] | several | - | ABCC2 or ABCB11 or ABCG2 | 16714062, 17177112 Closed in the default model.
exit of pravastatin glucuronide into hepatic vein | pravastatin glucuronide [cytosol] => pravastatin glucuronide [extracellular] | several | - | - | 1680649, 11192473, 9804052, 16714062, 18563955 Closed in the default model.
formation of triol metabolite of pravastatin in hepatocytes | 2 H+ + 2 NADPH + 2 O2 + pravastatin => H2O2 + 2 NADP+ + triol metabolite of pravastatin | endoplasmic reticulum | 1.14.13.- | CYP3A4 | 9929499, 1680649, 9804052, 11192474 Closed in the default model.
TRIPVSitr | triol metabolite of pravastatin [endoplasmic reticulum] => triol metabolite of pravastatin [cytosol] | several | - | - | - Closed in the default model.
efflux of triol metabolite of pravastatin into bile | ATP [cytosol] + H2O [cytosol] + triol metabolite of pravastatin [cytosol] => ADP [cytosol] + H+ [cytosol] + Pi [cytosol] + triol metabolite of pravastatin [extracellular] | several | - | ABCC2 or ABCB11 or ABCG2 | 16714062, 17177112 Closed in the default model.
exit of triol metabolite of pravastatin into hepatic vein | triol metabolite of pravastatin [cytosol] => triol metabolite of pravastatin [extracellular] | several | - | - | 1680649, 11192473, 9804052, 16714062, 18563955 Closed in the default model.
efflux of simvastatin dihydroxy acid form into bile | ATP [cytosol] + H2O [cytosol] + simvastatin dihydroxy acid form [cytosol] => ADP [cytosol] + H+ [cytosol] + Pi [cytosol] + simvastatin dihydroxy acid form [extracellular] | several | - | ABCB1 | - Closed in the default model.
beta-glucuronidation of simvastatin-acyl-glucuronide to simvastatin dihydroxy acid form | H2O + simvastatin-acyl-glucuronide => glucuronate + H+ + simvastatin dihydroxy acid form | endoplasmic reticulum | 3.2.1.31 | GUSB | 11950779
glucuronidation of the open acid form of simvastatin | UDP-glucuronate + simvastatin dihydroxy acid form => UDP + simvastatin-acyl-glucuronide | endoplasmic reticulum | 2.4.1.17 | UGT1A1 or UGT1A3 | 11950779
spontaneous conversion of glucuronide to lactone form of simvastatin | simvastatin-acyl-glucuronide => glucuronate + simvastatin lactone form | endoplasmic reticulum | - | - | 11950779 Closed in the default model.
efflux of simvastatin dihydroxy acid form into hepatic vein | simvastatin dihydroxy acid form [cytosol] => simvastatin dihydroxy acid form [extracellular] | several | - | - | 1971563 Closed in the default model.
efflux of simvastatin by P-gp from the enterocytes into lumen | ATP [cytosol] + H2O [cytosol] + simvastatin lactone form [cytosol] => ADP [cytosol] + H+ [cytosol] + Pi [cytosol] + simvastatin lactone form [extracellular] | several | 3.6.3.44 | ABCB1 | 15616150 Closed in the default model.
uptake of simvastatin by enterocytes | simvastatin lactone form [extracellular] => simvastatin lactone form [cytosol] | several | - | - | 16714062 Closed in the default model.
conversion of simvastatin pro-drug to active form | H2O + simvastatin lactone form => H+ + simvastatin dihydroxy acid form | cytosol | 3.1.1.2 | PON3 | 1976071, 9321523, 1971563, 11950779 Closed in the default model.
conversion of open acid form to lactone form of simvastatin | ATP + simvastatin dihydroxy acid form => AMP + PPi + simvastatin lactone form | cytosol | - | - | 11950779 Closed in the default model.
SMVitr | simvastatin lactone form [cytosol] => simvastatin lactone form [endoplasmic reticulum] | several | - | - | - Closed in the default model.
SMVACIDitr | simvastatin dihydroxy acid form [cytosol] => simvastatin dihydroxy acid form [endoplasmic reticulum] | several | - | - | - Closed in the default model.
uptake of simvastatin by hepatocytes | HCO3- [cytosol] + simvastatin lactone form [extracellular] => HCO3- [extracellular] + simvastatin lactone form [cytosol] | several | - | SLCO1B1 | 21245207, 19785645, 21942630 Closed in the default model.
uptake of tacrolimus by enterocytes | Tacrolimus [extracellular] <=> Tacrolimus [cytosol] | several | - | - | 12676880
efflux of tacrolimus into intestinal lumen by P-gp | ATP [cytosol] + H2O [cytosol] + Tacrolimus [cytosol] => ADP [cytosol] + H+ [cytosol] + Pi [cytosol] + Tacrolimus [extracellular] | several | - | ABCB1 | - Closed in the default model.
TACRitr | Tacrolimus [cytosol] <=> Tacrolimus [endoplasmic reticulum] | several | - | - | -

Subsystem: Drug metabolism